AGORA2 Blautia nov ERR1203955, a genome-scale metabolic model of Blautia nov ERR1203955: subsystems with one or two reactions

1. Acetyl-CoA:acetoacetyl-CoA transferase, reversible, EC 2.8.3.8
   Acetoacetyl-CoA + Acetate ⇌ Acetoacetate + Acetyl-CoA  (cytosol)
   Genes: (ERR1203955.contigs.RAST.CDS.1642 or ERR1203955.contigs.RAST.CDS.1641) and unknown gene
2. Acetyl-CoA:butyrate-CoA transferase, reversible, EC 2.8.3.8
   Acetate + Butanoyl-CoA ⇌ Acetyl-CoA + Butyrate  (cytosol)
   Genes: unknown gene and (ERR1203955.contigs.RAST.CDS.1641 or ERR1203955.contigs.RAST.CDS.1642)
Subsystem: Butanoate metabolism

1. Acetyl Coenzyme A Acp Transacylase, EC 2.3.1.38
   acyl carrier protein + Acetyl-CoA ⇌ Acetyl-ACP + CoA  (cytosol)
   Genes: ERR1203955.contigs.RAST.CDS.2312 and ERR1203955.contigs.RAST.CDS.2307
2. Malonyl Coenzyme A-Acp Transacylase, EC 2.3.1.85
   acyl carrier protein + Malonyl-CoA ⇌ CoA + Malonyl-[acyl-carrier protein]  (cytosol)
   Genes: ERR1203955.contigs.RAST.CDS.2310
Subsystem: Fatty acid oxidation

1. Alanyl Aminopeptidase (Cys-Gly), EC 3.4.11.1, 3.4.11.2, 3.4.11.23, 3.4.13.-, 3.4.13.18
   L-cysteinylglycine + H2O → L-cysteine + Glycine  (cytosol)
   Genes: ERR1203955.contigs.RAST.CDS.890 or ERR1203955.contigs.RAST.CDS.2881
2. Gamma-glutamyltransferase, EC 2.3.2.2
   L-cysteinylglycine + L-glutamate → Reduced glutathione + H2O  (cytosol)
Subsystem: Glutathione metabolism

1. 4-carboxymuconolactone decarboxylase, EC 4.1.1.44
   2-Carboxy-2,5-dihydro-5-oxofuran-2-acetate + H+ → 5-Oxo-4,5-dihydrofuran-2-acetate + CO2  (cytosol)
   Genes: ERR1203955.contigs.RAST.CDS.324 or ERR1203955.contigs.RAST.CDS.595 or ERR1203955.contigs.RAST.CDS.594 or ERR1203955.contigs.RAST.CDS.596
Subsystem: Benzoate degradation

1. Glucose-1-Phosphate Thymidylyltransferase, EC 2.7.7.24
   dTTP + D-Glucose 1-phosphate + H+ → dTDP-glucose(2-) + Diphosphate  (cytosol)
   Genes: ERR1203955.contigs.RAST.CDS.1494
2. DTDPglucose 4, 6-Dehydratase, EC 4.2.1.46
   dTDP-glucose(2-) → dTDP-4-dehydro-6-deoxy-alpha-D-glucose(2-) + H2O  (cytosol)
   Genes: ERR1203955.contigs.RAST.CDS.2285 or ERR1203955.contigs.RAST.CDS.1492 or ERR1203955.contigs.RAST.CDS.3063
Subsystem: Nucleotide sugar metabolism

1. Glucosyltransferase IV, reversible, EC 2.4.1.-
   phosphate + Sucrose ⇌ D-Fructose + D-Glucose 1-phosphate  (cytosol)
   Genes: ERR1203955.contigs.RAST.CDS.1226
2. dTDP-4-dehydrorhamnose reductase, reversible, EC 1.1.1.133
   dTDP-4-dehydro-6-deoxy-L-mannose(2-) + H+ + NADPH ⇌ dTDP-L-rhamnose + NADP+  (cytosol)
   Genes: ERR1203955.contigs.RAST.CDS.1501 or ERR1203955.contigs.RAST.CDS.1902
Subsystem: Lipopolysaccharide biosynthesis

1. glutamyl-tRNA reductase, EC 1.2.1.70
   L-Glutamyl-tRNA(Glu) + H+ + NADPH → L-Glutamate 1-semialdehyde + NADP+ + tRNA (Glu)  (cytosol)
   Genes: ERR1203955.contigs.RAST.CDS.2731
2. Glutamyl-tRNA synthetase, EC 6.1.1.17
   ATP + L-glutamate + tRNA (Glu) → AMP + L-Glutamyl-tRNA(Glu) + Diphosphate  (cytosol)
   Genes: ERR1203955.contigs.RAST.CDS.1190
Subsystem: tRNA Charging

1. GTP Cyclohydrolase I, EC 3.5.4.16
   GTP + H2O → 7,8-dihydroneopterin 3-triphosphate(4-) + Formate + H+  (cytosol)
   Genes: ERR1203955.contigs.RAST.CDS.2582
Subsystem: Tetrahydrobiopterin metabolism

1. Isopentenyl-Diphosphate D-Isomerase, EC 5.3.3.2
   Isopentenyl diphosphate ⇌ Dimethylallyl diphosphate  (cytosol)
   Genes: ERR1203955.contigs.RAST.CDS.2232
Subsystem: Squalene and cholesterol synthesis

1. Inorganic Diphosphatase, EC 3.6.1.1
   H2O + Diphosphate → H+ + 2 phosphate  (cytosol)
   Genes: ERR1203955.contigs.RAST.CDS.982
Subsystem: Oxidative phosphorylation

1. NADPH protein-disulfide oxidoreductase
   NADP+ + Protein dithiol ⇌ H+ + NADPH + Protein disulfide  (cytosol)
   Genes: ERR1203955.contigs.RAST.CDS.2412
Subsystem: Others

1. Selenophosphate Synthase, EC 2.7.9.3
   ATP + H2O + Selenide → AMP + phosphate + Selenophosphate  (cytosol)
   Genes: ERR1203955.contigs.RAST.CDS.2670
Subsystem: Selenoamino acid metabolism

1. Acetyl-CoA:acetoacetyl-CoA transferase, alpha subunit (EC 2.8.3.8), EC 2.8.3.-
   Naphthyl-2-methyl-succinic acid + Succinyl-CoA ⇌ Naphthyl-2-methyl-succinyl-CoA + Succinate  (cytosol)
   Genes: unknown gene and (ERR1203955.contigs.RAST.CDS.1641 or ERR1203955.contigs.RAST.CDS.1642)
Subsystem: Naphthalene degradation

1. hydrogen peroxide reductase (thioredoxin), EC 1.11.1.7
   Hydrogen peroxide + Reduced thioredoxin → 2 H2O + Oxidized thioredoxin  (cytosol)
   Genes: ERR1203955.contigs.RAST.CDS.436 or ERR1203955.contigs.RAST.CDS.2718 or ERR1203955.contigs.RAST.CDS.645 or ERR1203955.contigs.RAST.CDS.432
Subsystem: ROS detoxification